De Novo Triacylglycerol Biosynthesis TG(20:0/24:1(15Z)/20:4(5Z,8Z,11Z,14Z)) (SMP0019193, PW020068)

Organism: Homo sapiens
Category: Metabolic

Summary:
A triglyceride (TG, triacylglycerol, TAG, or triacylglyceride) is an ester derived from glycerol and three fatty acids. Triglycerides are the main constituents of body fat in humans and other animals, as well as vegetable fat. They are also present in the blood to enable the bidirectional transference of adipose fat and blood glucose from the liver, and are a major component of human skin oils. (Wikipedia) De novo biosynthesis of triglycerides is also known as the phosphatidic acid pathway, and it is mainly associated with the liver and adipose tissue. All membrane-localized enzymes are coloured dark green in the image. First, dihydroxyacetone phosphate (or glycerone phosphate) from glycolysis is used by the cytosolic enzyme glycerol-3-phosphate dehydrogenase [NAD(+)] to synthesize sn-glycerol 3-phosphate. Second, the mitochondrial outer membrane enzyme glycerol-3-phosphate acyltransferase esterifies an acyl-group to the sn-1 position of sn-glycerol 3-phosphate to form 1-acyl-sn-glycerol 3-phosphate (lysophosphatidic acid or LPA). The next three steps are localized to the endoplasmic reticulum membrane. The enzyme 1-acyl-sn-glycerol-3-phosphate acyltransferase converts LPA into phosphatidic acid (1,2-diacyl-sn-glycerol 3-phosphate) by esterifying an acyl-group to the sn-2 position of the glycerol backbone. Next, magnesium-dependent phosphatidate phosphatase catalyzes the conversion of phosphatidic acid into diacylglycerol. Last, the enzyme diacylglycerol O-acyltransferase synthesizes triacylglycerol from diacylglycerol and a fatty acyl-CoA.

Reactions and transport:
1. NADH + Dihydroxyacetone phosphate + Hydrogen Ion => NAD + Glycerol 3-phosphate; catalyst: Glycerol-3-phosphate dehydrogenase [NAD(+)], cytoplasmic (GPD1)
2. Eicosanoyl-CoA + Glycerol 3-phosphate => Coenzyme A + LPA(20:0/0:0); catalyst: Glycerol-3-phosphate acyltransferase 1, mitochondrial (GPAM)
3. Nervonoyl-CoA + LPA(20:0/0:0) => Coenzyme A + PA(20:0/24:1(15Z)); catalyst: 1-acyl-sn-glycerol-3-phosphate acyltransferase alpha (AGPAT1)
4. Water + PA(20:0/24:1(15Z)) => DG(20:0/24:1(15Z)/0:0) + Phosphate; catalyst: Phosphatidate phosphatase LPIN1 (LPIN1)
5. Arachidonyl-CoA + DG(20:0/24:1(15Z)/0:0) => Coenzyme A + TG(20:0/24:1(15Z)/20:4(5Z,8Z,11Z,14Z)); catalyst: Diacylglycerol O-acyltransferase 1 (DGAT1)

Linked pathways:
Glycolysis via Dihydroxyacetone phosphate

Proteins:
Glycerol-3-phosphate acyltransferase 1, mitochondrial (GPAM, Q9HCL2); Glycerol-3-phosphate dehydrogenase [NAD(+)], cytoplasmic (GPD1, P21695); 1-acyl-sn-glycerol-3-phosphate acyltransferase alpha (AGPAT1, Q99943); Diacylglycerol O-acyltransferase 1 (DGAT1, O75907); Phosphatidate phosphatase LPIN1 (LPIN1, Q14693)

Metabolites:
Arachidonyl-CoA; Coenzyme A; DG(20:0/24:1(15Z)/0:0); Dihydroxyacetone phosphate; Eicosanoyl-CoA; Glycerol 3-phosphate; Hydrogen Ion; LPA(20:0/0:0); NAD; NADH; Nervonoyl-CoA; PA(20:0/24:1(15Z)); Phosphate; TG(20:0/24:1(15Z)/20:4(5Z,8Z,11Z,14Z)); Water

References:
PMID 18238778, PMID 21873652, PMID 16214399, PMID 8944226, PMID 24549054, PMID 7772607, PMID 14702039, PMID 17974005